# Cardiolipin Biosynthesis CL(8:0/8:0/17:0/19:0) (SMP0345968)

Organism: Mus musculus
Category: Metabolite Pathway / Metabolic

## Description
Cardiolipin (CL) is an important component of the inner mitochondrial membrane where it constitutes about 20% of the total lipid composition. It is essential for the optimal function of numerous enzymes that are involved in mitochondrial energy metabolism (Wikipedia). Cardiolipin biosynthesis occurs mainly in the mitochondria, but there also exists an alternative synthesis route for CDP-diacylglycerol that takes place in the endoplasmic reticulum. This second route may supplement this pathway. All membrane-localized enzymes are coloured dark green in the image. First, dihydroxyacetone phosphate (or glycerone phosphate) from glycolysis is used by the cytosolic enzyme glycerol-3-phosphate dehydrogenase [NAD(+)] to synthesize sn-glycerol 3-phosphate. Second, the mitochondrial outer membrane enzyme glycerol-3-phosphate acyltransferase esterifies an acyl-group to the sn-1 position of sn-glycerol 3-phosphate to form 1-acyl-sn-glycerol 3-phosphate (lysophosphatidic acid or LPA). Third, the enzyme 1-acyl-sn-glycerol-3-phosphate acyltransferase converts LPA into phosphatidic acid (PA or 1,2-diacyl-sn-glycerol 3-phosphate) by esterifying an acyl-group to the sn-2 position of the glycerol backbone. PA is then transferred to the inner mitochondrial membrane to continue cardiolipin synthesis. Fourth, magnesium-dependent phosphatidate cytidylyltransferase catalyzes the conversion of PA into CDP-diacylglycerol. Fifth, CDP-diacylglycerol--glycerol-3-phosphate 3-phosphatidyltransferase synthesizes phosphatidylglycerophosphate (PGP). Sixth, phosphatidylglycerophosphatase and protein-tyrosine phosphatase dephosphorylates PGP to form phosphatidylglycerol (PG). Last, cardiolipin synthase catalyzes the synthesis of cardiolipin by transferring a phosphatidyl group from a second CDP-diacylglycerol to PG. It requires a divalent metal cation cofactor.

## References
PMID 3027100, PMID 3755721, PMID 3015943, PMID 1721057, PMID 16682971, PMID 16141072